SRR9205748.asm1 (Gibbons-Lab/2021_microbiome_course_data): Pyrimidine metabolism
Organism: an organism or community that the file does not name
21 reactions and 8 genes.
The model file names no subsystems; reactions are grouped by the subsystem or pathway that their identifiers have in BiGG, VMH, KEGG or MetaCyc, so a group may be only a fragment of its pathway.

reaction | equation | compartment | EC | gene rule | PMID
DATP:uridine 5'-phosphotransferase | DATP + Uridine → DADP + H+ + UMP | cytosol | 2.7.1.48 | k141_84_88 | -
DCMP deaminase | DCMP + H2O + H+ → DUMP + Ammonium | cytosol | 3.5.4.12 | k141_18_38 or k141_35_45 | -
DGTP:uridine 5'-phosphotransferase | DGTP + Uridine → DGDP + H+ + UMP | cytosol | 2.7.1.48 | k141_84_88 | -
Dihydropyrimidinase | 5,6-dihydrouracil + H2O → N-Carbamoyl-beta-alanine + H+ | cytosol | 3.5.2.2 | k141_33_62 | -
Beta-ureidopropionase | N-Carbamoyl-beta-alanine + H2O + 2 H+ → Beta-Alanine + CO2 + Ammonium | cytosol | 3.5.1.6 | k141_102_24 | -
DTTP:uridine 5'-phosphotransferase | DTTP + Uridine → DTDP + H+ + UMP | cytosol | 2.7.1.48 | k141_84_88 | -
Pyrimidine-nucleoside phosphorylase (cytosine) | Cytosine + Alpha-D-Ribose 1-phosphate ⇌ Cytidine + Phosphate | cytosol | 2.4.2.2 | - | -
DATP:cytidine 5'-phosphotransferase | Cytidine + DATP → CMP + DADP + H+ | cytosol | 2.7.1.48 | k141_84_88 | -
DCTP:cytidine 5'-phosphotransferase | Cytidine + DCTP → CMP + DCDP + H+ | cytosol | 2.7.1.48 | k141_84_88 | -
DGTP:cytidine 5'-phosphotransferase | Cytidine + DGTP → CMP + DGDP + H+ | cytosol | 2.7.1.48 | k141_84_88 | -
DTTP:cytidine 5'-phosphotransferase | Cytidine + DTTP → CMP + DTDP + H+ | cytosol | 2.7.1.48 | k141_84_88 | -
DUTP:cytidine 5'-phosphotransferase | Cytidine + DUTP ⇌ CMP + DUDP + H+ | cytosol | 2.7.1.48 | k141_84_88 | -
ITP:cytidine 5'-phosphotransferase | Cytidine + ITP → CMP + H+ + IDP | cytosol | 2.7.1.48 | k141_33_10 or k141_84_88 | -
Pyruvate kinase(5) | H+ + IDP + Phosphoenolpyruvate → ITP + Pyruvate | cytosol | 2.7.1.40 | k141_2_206 | -
Uridine kinase (ITP:Uridine) | ITP + Uridine → H+ + IDP + UMP | cytosol | 2.7.1.48 | k141_33_10 or k141_84_88 | -
UTP:cytidine 5'-phosphotransferase | Cytidine + UTP → CMP + H+ + UDP | cytosol | 2.7.1.48 | k141_84_88 | -
RNTR3_2 | CTP + Reduced FMN → DCTP + FMN C17H19N4O9P + H2O | cytosol | - | k141_39_28 | -
DCTP:uridine 5'-phosphotransferase | DCTP + Uridine → DCDP + H+ + UMP | cytosol | 2.7.1.48 | k141_84_88 | -
RNTR4_2 | Reduced FMN + UTP → DUTP + FMN C17H19N4O9P + H2O | cytosol | - | k141_39_28 | -
DUTP:uridine 5'-phosphotransferase | DUTP + Uridine → DUDP + H+ + UMP | cytosol | 2.7.1.48 | k141_84_88 | -
UTP:uridine 5'-phosphotransferase | Uridine + UTP → H+ + UDP + UMP | cytosol | 2.7.1.48 | k141_84_88 | -

Genes: k141_102_24, k141_84_88, k141_18_38, k141_35_45, k141_33_62, k141_33_10, k141_2_206, k141_39_28